metaCycRxns (SysBioChalmers/RAVEN): homofuraneol biosynthesis
Organism: an organism or community that the file does not name
3 reactions.

1. RXN-18819
   (2R,3R,4R)-2,3,4,5-tetrahydroxypentanal -> 4-hydroxy-5-methyl-3-2H-furanone + 2 H2O

2. RXN-9560
   Acetaldehyde + 4-hydroxy-5-methyl-3-2H-furanone -> (2E)-2-ethylidene-4-hydroxy-5-methyl-3(2H)-furanone + H2O

3. RXN-9564, EC 1.3.1.105
   (2E)-2-ethylidene-4-hydroxy-5-methyl-3(2H)-furanone + NADPH + H+ -> 2-ethyl-4-hydroxy-2-methyl-3(2H)-furanone + NADP
   Evidence: PMID 17636940